One subsystem of bin47.mdl (vicru93/Community-scale-metabolic-modelling-in-AD), a genome-scale metabolic model of an organism or community that the file does not name: 7 reactions and 2 genes.
The model file names no subsystems; reactions are grouped by the subsystem or pathway that their identifiers have in BiGG, VMH, KEGG or MetaCyc, so a group may be only a fragment of its pathway.

1. L-threonine ammonia-lyase (2-oxobutanoate-forming), EC 4.3.1.19
   L-Threonine → NH3 + 2-Oxobutyrate  (cytosol)
   Rhea 22109, 22111; KEGG R00996; MetaNetX MNXR104714

2. Trimethylaminoacetate:L-homosysteine S-methyltransferase, EC 2.1.1.5
   Homocysteine + BET → L-Methionine + Dimethylglycine  (cytosol)
   Rhea 22339, 22337; KEGG R02821; MetaNetX MNXR138111, MNXR96250

3. O-phospho-L-serine phosphohydrolase, EC 3.1.3.3
   H2O + phosphoserine → Phosphate + L-Serine  (cytosol)
   Rhea 24874, 21211; KEGG R00582; MetaNetX MNXR103260

4. 5,10-Methylenetetrahydrofolate:glycine hydroxymethyltransferase, EC 2.1.2.1
   H2O + Glycine + 5-10-Methylenetetrahydrofolate ⇌ L-Serine + Tetrahydrofolate  (cytosol)
   Genes: bin47.fa_assembly.RAST.CDS.506 and bin47.fa_assembly.RAST.CDS.506_mRNA
   Rhea 15484; KEGG R00945; MetaNetX MNXR139018, MNXR141852

5. S-Adenosyl-L-methionine:glycine N-methyltransferase, EC 2.1.1.20, 2.1.1.156, 2.1.1.162
   S-Adenosyl-homocysteine + H+ + Sarcosine → S-Adenosyl-L-methionine + Glycine  (cytosol)
   Rhea 19938, 19940; KEGG R00367; MetaNetX MNXR100391

6. Succinyl-CoA:glycine C-succinyl-transferase(decarboxylating), EC 2.3.1.37
   Glycine + H+ + Succinyl-CoA → CoA + CO2 + 5-Aminolevulinate  (cytosol)
   Rhea 12924, 12922; KEGG R00830; MetaNetX MNXR95695

7. L-Homoserine:NADP+ oxidoreductase, EC 1.1.1.3
   L-Homoserine + NADP → NADPH + H+ + L-Aspartate4-semialdehyde  (cytosol)
   Rhea 15764, 15759; KEGG R01775; MetaNetX MNXR100734

Subsystem: Glycine, serine and threonine metabolism